TFA model of The Consensus Genome-Scale Metabolic Model of Yeast (SchubertP/DeleteriousGenes): Glycerophospholipid metabolism (part 2 of 4)
Organism: Saccharomyces cerevisiae S288C
471 reactions and 32 genes.

reaction | equation | compartment | EC | gene rule | PMID
MLCL (1-18:1, 2-16:1, 4-16:1):PC (1-16:1, 2-18:1) acyltransferase, mitochondrial membrane | monolysocardiolipin (1-18:1, 2-16:1, 4-16:1) + phosphatidylcholine (1-16:1, 2-18:1) <-> cardiolipin (1-18:1, 2-16:1, 3-18:1, 4-16:1) + 1-acylglycerophosphocholine (16:1) | mitochondrial membrane | 2.3.1.23 | TAZ1 [YPR140W] | 22345606
MLCL (1-18:1, 2-16:1, 4-18:1):PC (1-16:1, 2-16:1) acyltransferase, mitochondrial membrane | monolysocardiolipin (1-18:1, 2-16:1, 4-18:1) + phosphatidylcholine (1-16:1, 2-16:1) <-> cardiolipin (1-18:1, 2-16:1, 3-16:1, 4-18:1) + 1-acylglycerophosphocholine (16:1) | mitochondrial membrane | 2.3.1.23 | TAZ1 [YPR140W] | 22345606
MLCL (1-18:1, 2-16:1, 4-18:1):PC (1-16:1, 2-18:1) acyltransferase, mitochondrial membrane | monolysocardiolipin (1-18:1, 2-16:1, 4-18:1) + phosphatidylcholine (1-16:1, 2-18:1) <-> 1-acylglycerophosphocholine (16:1) + cardiolipin (1-18:1, 2-16:1, 3-18:1, 4-18:1) | mitochondrial membrane | 2.3.1.23 | TAZ1 [YPR140W] | 22345606
MLCL (1-16:0, 2-18:1, 4-16:1):PC (1-16:1, 2-16:1) acyltransferase, mitochondrial membrane | monolysocardiolipin (1-16:0, 2-18:1, 4-16:1) + phosphatidylcholine (1-16:1, 2-16:1) <-> cardiolipin (1-16:0, 2-18:1, 3-16:1, 4-16:1) + 1-acylglycerophosphocholine (16:1) | mitochondrial membrane | 2.3.1.23 | TAZ1 [YPR140W] | 22345606
MLCL (1-16:0, 2-18:1, 4-16:1):PC (1-16:1, 2-18:1) acyltransferase, mitochondrial membrane | monolysocardiolipin (1-16:0, 2-18:1, 4-16:1) + phosphatidylcholine (1-16:1, 2-18:1) <-> cardiolipin (1-16:0, 2-18:1, 3-18:1, 4-16:1) + 1-acylglycerophosphocholine (16:1) | mitochondrial membrane | 2.3.1.23 | TAZ1 [YPR140W] | 22345606
MLCL (1-16:0, 2-18:1, 4-18:1):PC (1-16:1, 2-16:1) acyltransferase, mitochondrial membrane | monolysocardiolipin (1-16:0, 2-18:1, 4-18:1) + phosphatidylcholine (1-16:1, 2-16:1) <-> cardiolipin (1-16:0, 2-18:1, 3-16:1, 4-18:1) + 1-acylglycerophosphocholine (16:1) | mitochondrial membrane | 2.3.1.23 | TAZ1 [YPR140W] | 22345606
MLCL (1-16:0, 2-18:1, 4-18:1):PC (1-16:1, 2-18:1) acyltransferase, mitochondrial membrane | monolysocardiolipin (1-16:0, 2-18:1, 4-18:1) + phosphatidylcholine (1-16:1, 2-18:1) <-> 1-acylglycerophosphocholine (16:1) + cardiolipin (1-16:0, 2-18:1, 3-18:1, 4-18:1) | mitochondrial membrane | 2.3.1.23 | TAZ1 [YPR140W] | 22345606
MLCL (1-16:1, 2-18:1, 4-16:1):PC (1-16:1, 2-16:1) acyltransferase, mitochondrial membrane | monolysocardiolipin (1-16:1, 2-18:1, 4-16:1) + phosphatidylcholine (1-16:1, 2-16:1) <-> cardiolipin (1-16:1, 2-18:1, 3-16:1, 4-16:1) + 1-acylglycerophosphocholine (16:1) | mitochondrial membrane | 2.3.1.23 | TAZ1 [YPR140W] | 22345606
MLCL (1-16:1, 2-18:1, 4-16:1):PC (1-16:1, 2-18:1) acyltransferase, mitochondrial membrane | monolysocardiolipin (1-16:1, 2-18:1, 4-16:1) + phosphatidylcholine (1-16:1, 2-18:1) <-> cardiolipin (1-16:1, 2-18:1, 3-18:1, 4-16:1) + 1-acylglycerophosphocholine (16:1) | mitochondrial membrane | 2.3.1.23 | TAZ1 [YPR140W] | 22345606
MLCL (1-16:1, 2-18:1, 4-18:1):PC (1-16:1, 2-16:1) acyltransferase, mitochondrial membrane | monolysocardiolipin (1-16:1, 2-18:1, 4-18:1) + phosphatidylcholine (1-16:1, 2-16:1) <-> cardiolipin (1-16:1, 2-18:1, 3-16:1, 4-18:1) + 1-acylglycerophosphocholine (16:1) | mitochondrial membrane | 2.3.1.23 | TAZ1 [YPR140W] | 22345606
lysoPC acyltransferase (1-16:1, 2-16:1), mitochondrial membrane | 1-acylglycerophosphocholine (16:1) + palmitoleoyl-CoA(4-) -> phosphatidylcholine (1-16:1, 2-16:1) + CoA | mitochondrial membrane | - | - | -
lysoPC acyltransferase (1-16:1, 2-18:1), mitochondrial membrane | 1-acylglycerophosphocholine (16:1) + oleoyl-CoA -> phosphatidylcholine (1-16:1, 2-18:1) + CoA | mitochondrial membrane | - | - | -
MLCL (2-18:1, 3-16:1, 4-18:1):PC (1-18:0, 2-16:1) acyltransferase, mitochondrial membrane | monolysocardiolipin (2-18:1, 3-16:1, 4-18:1) + phosphatidylcholine (1-18:0, 2-16:1) <-> cardiolipin (1-16:1, 2-18:1, 3-16:1, 4-18:1) + 1-acylglycerophosphocholine (18:0) | mitochondrial membrane | 2.3.1.23 | TAZ1 [YPR140W] | 22345606
MLCL (2-16:1, 3-16:0, 4-16:1):PC (1-18:0, 2-16:1) acyltransferase, mitochondrial membrane | monolysocardiolipin (2-16:1, 3-16:0, 4-16:1) + phosphatidylcholine (1-18:0, 2-16:1) <-> cardiolipin (1-16:1, 2-16:1, 3-16:0, 4-16:1) + 1-acylglycerophosphocholine (18:0) | mitochondrial membrane | 2.3.1.23 | TAZ1 [YPR140W] | 22345606
MLCL (2-16:1, 3-16:0, 4-16:1):PC (1-18:0, 2-18:1) acyltransferase, mitochondrial membrane | monolysocardiolipin (2-16:1, 3-16:0, 4-16:1) + phosphatidylcholine (1-18:0, 2-18:1) <-> cardiolipin (1-18:1, 2-16:1, 3-16:0, 4-16:1) + 1-acylglycerophosphocholine (18:0) | mitochondrial membrane | 2.3.1.23 | TAZ1 [YPR140W] | 22345606
MLCL (2-16:1, 3-16:1, 4-16:1):PC (1-18:0, 2-16:1) acyltransferase, mitochondrial membrane | monolysocardiolipin (2-16:1, 3-16:1, 4-16:1) + phosphatidylcholine (1-18:0, 2-16:1) <-> cardiolipin (1-16:1, 2-16:1, 3-16:1, 4-16:1) + 1-acylglycerophosphocholine (18:0) | mitochondrial membrane | 2.3.1.23 | TAZ1 [YPR140W] | 22345606
MLCL (2-16:1, 3-16:1, 4-16:1):PC (1-18:0, 2-18:1) acyltransferase, mitochondrial membrane | monolysocardiolipin (2-16:1, 3-16:1, 4-16:1) + phosphatidylcholine (1-18:0, 2-18:1) <-> cardiolipin (1-18:1, 2-16:1, 3-16:1, 4-16:1) + 1-acylglycerophosphocholine (18:0) | mitochondrial membrane | 2.3.1.23 | TAZ1 [YPR140W] | 22345606
MLCL (2-16:1, 3-18:0, 4-16:1):PC (1-18:0, 2-16:1) acyltransferase, mitochondrial membrane | monolysocardiolipin (2-16:1, 3-18:0, 4-16:1) + phosphatidylcholine (1-18:0, 2-16:1) <-> cardiolipin (1-16:1, 2-16:1, 3-18:0, 4-16:1) + 1-acylglycerophosphocholine (18:0) | mitochondrial membrane | 2.3.1.23 | TAZ1 [YPR140W] | 22345606
MLCL (2-16:1, 3-18:0, 4-16:1):PC (1-18:0, 2-18:1) acyltransferase, mitochondrial membrane | monolysocardiolipin (2-16:1, 3-18:0, 4-16:1) + phosphatidylcholine (1-18:0, 2-18:1) <-> cardiolipin (1-18:1, 2-16:1, 3-18:0, 4-16:1) + 1-acylglycerophosphocholine (18:0) | mitochondrial membrane | 2.3.1.23 | TAZ1 [YPR140W] | 22345606
MLCL (2-16:1, 3-18:1, 4-16:1):PC (1-18:0, 2-16:1) acyltransferase, mitochondrial membrane | monolysocardiolipin (2-16:1, 3-18:1, 4-16:1) + phosphatidylcholine (1-18:0, 2-16:1) <-> cardiolipin (1-16:1, 2-16:1, 3-18:1, 4-16:1) + 1-acylglycerophosphocholine (18:0) | mitochondrial membrane | 2.3.1.23 | TAZ1 [YPR140W] | 22345606
MLCL (2-16:1, 3-18:1, 4-16:1):PC (1-18:0, 2-18:1) acyltransferase, mitochondrial membrane | monolysocardiolipin (2-16:1, 3-18:1, 4-16:1) + phosphatidylcholine (1-18:0, 2-18:1) <-> cardiolipin (1-18:1, 2-16:1, 3-18:1, 4-16:1) + 1-acylglycerophosphocholine (18:0) | mitochondrial membrane | 2.3.1.23 | TAZ1 [YPR140W] | 22345606
MLCL (2-16:1, 3-16:0, 4-18:1):PC (1-18:0, 2-16:1) acyltransferase, mitochondrial membrane | monolysocardiolipin (2-16:1, 3-16:0, 4-18:1) + phosphatidylcholine (1-18:0, 2-16:1) <-> cardiolipin (1-16:1, 2-16:1, 3-16:0, 4-18:1) + 1-acylglycerophosphocholine (18:0) | mitochondrial membrane | 2.3.1.23 | TAZ1 [YPR140W] | 22345606
MLCL (2-16:1, 3-16:0, 4-18:1):PC (1-18:0, 2-18:1) acyltransferase, mitochondrial membrane | monolysocardiolipin (2-16:1, 3-16:0, 4-18:1) + phosphatidylcholine (1-18:0, 2-18:1) <-> cardiolipin (1-18:1, 2-16:1, 3-16:0, 4-18:1) + 1-acylglycerophosphocholine (18:0) | mitochondrial membrane | 2.3.1.23 | TAZ1 [YPR140W] | 22345606
MLCL (2-16:1, 3-16:1, 4-18:1):PC (1-18:0, 2-16:1) acyltransferase, mitochondrial membrane | monolysocardiolipin (2-16:1, 3-16:1, 4-18:1) + phosphatidylcholine (1-18:0, 2-16:1) <-> cardiolipin (1-16:1, 2-16:1, 3-16:1, 4-18:1) + 1-acylglycerophosphocholine (18:0) | mitochondrial membrane | 2.3.1.23 | TAZ1 [YPR140W] | 22345606
MLCL (2-16:1, 3-16:1, 4-18:1):PC (1-18:0, 2-18:1) acyltransferase, mitochondrial membrane | monolysocardiolipin (2-16:1, 3-16:1, 4-18:1) + phosphatidylcholine (1-18:0, 2-18:1) <-> cardiolipin (1-18:1, 2-16:1, 3-16:1, 4-18:1) + 1-acylglycerophosphocholine (18:0) | mitochondrial membrane | 2.3.1.23 | TAZ1 [YPR140W] | 22345606
MLCL (2-18:1, 3-16:0, 4-16:1):PC (1-18:0, 2-16:1) acyltransferase, mitochondrial membrane | monolysocardiolipin (2-18:1, 3-16:0, 4-16:1) + phosphatidylcholine (1-18:0, 2-16:1) <-> cardiolipin (1-16:1, 2-18:1, 3-16:0, 4-16:1) + 1-acylglycerophosphocholine (18:0) | mitochondrial membrane | 2.3.1.23 | TAZ1 [YPR140W] | 22345606
MLCL (2-18:1, 3-16:0, 4-16:1):PC (1-18:0, 2-18:1) acyltransferase, mitochondrial membrane | monolysocardiolipin (2-18:1, 3-16:0, 4-16:1) + phosphatidylcholine (1-18:0, 2-18:1) <-> 1-acylglycerophosphocholine (18:0) + cardiolipin (1-18:1, 2-18:1, 3-16:0, 4-16:1) | mitochondrial membrane | 2.3.1.23 | TAZ1 [YPR140W] | 22345606
MLCL (2-18:1, 3-16:1, 4-16:1):PC (1-18:0, 2-16:1) acyltransferase, mitochondrial membrane | monolysocardiolipin (2-18:1, 3-16:1, 4-16:1) + phosphatidylcholine (1-18:0, 2-16:1) <-> cardiolipin (1-16:1, 2-18:1, 3-16:1, 4-16:1) + 1-acylglycerophosphocholine (18:0) | mitochondrial membrane | 2.3.1.23 | TAZ1 [YPR140W] | 22345606
MLCL (2-18:1, 3-16:1, 4-16:1):PC (1-18:0, 2-18:1) acyltransferase, mitochondrial membrane | monolysocardiolipin (2-18:1, 3-16:1, 4-16:1) + phosphatidylcholine (1-18:0, 2-18:1) <-> 1-acylglycerophosphocholine (18:0) + cardiolipin (1-18:1, 2-18:1, 3-16:1, 4-16:1) | mitochondrial membrane | 2.3.1.23 | TAZ1 [YPR140W] | 22345606
MLCL (2-18:1, 3-18:0, 4-16:1):PC (1-18:0, 2-16:1) acyltransferase, mitochondrial membrane | monolysocardiolipin (2-18:1, 3-18:0, 4-16:1) + phosphatidylcholine (1-18:0, 2-16:1) <-> cardiolipin (1-16:1, 2-18:1, 3-18:0, 4-16:1) + 1-acylglycerophosphocholine (18:0) | mitochondrial membrane | 2.3.1.23 | TAZ1 [YPR140W] | 22345606
MLCL (2-18:1, 3-18:0, 4-16:1):PC (1-18:0, 2-18:1) acyltransferase, mitochondrial membrane | monolysocardiolipin (2-18:1, 3-18:0, 4-16:1) + phosphatidylcholine (1-18:0, 2-18:1) <-> 1-acylglycerophosphocholine (18:0) + cardiolipin (1-18:1, 2-18:1, 3-18:0, 4-16:1) | mitochondrial membrane | 2.3.1.23 | TAZ1 [YPR140W] | 22345606
MLCL (2-18:1, 3-18:1, 4-16:1):PC (1-18:0, 2-16:1) acyltransferase, mitochondrial membrane | monolysocardiolipin (2-18:1, 3-18:1, 4-16:1) + phosphatidylcholine (1-18:0, 2-16:1) <-> cardiolipin (1-16:1, 2-18:1, 3-18:1, 4-16:1) + 1-acylglycerophosphocholine (18:0) | mitochondrial membrane | 2.3.1.23 | TAZ1 [YPR140W] | 22345606
MLCL (2-18:1, 3-18:1, 4-16:1):PC (1-18:0, 2-18:1) acyltransferase, mitochondrial membrane | monolysocardiolipin (2-18:1, 3-18:1, 4-16:1) + phosphatidylcholine (1-18:0, 2-18:1) <-> 1-acylglycerophosphocholine (18:0) + cardiolipin (1-18:1, 2-18:1, 3-18:1, 4-16:1) | mitochondrial membrane | 2.3.1.23 | TAZ1 [YPR140W] | 22345606
MLCL (2-18:1, 3-16:0, 4-18:1):PC (1-18:0, 2-16:1) acyltransferase, mitochondrial membrane | monolysocardiolipin (2-18:1, 3-16:0, 4-18:1) + phosphatidylcholine (1-18:0, 2-16:1) <-> cardiolipin (1-16:1, 2-18:1, 3-16:0, 4-18:1) + 1-acylglycerophosphocholine (18:0) | mitochondrial membrane | 2.3.1.23 | TAZ1 [YPR140W] | 22345606
MLCL (2-18:1, 3-16:0, 4-18:1):PC (1-18:0, 2-18:1) acyltransferase, mitochondrial membrane | monolysocardiolipin (2-18:1, 3-16:0, 4-18:1) + phosphatidylcholine (1-18:0, 2-18:1) <-> 1-acylglycerophosphocholine (18:0) + cardiolipin (1-18:1, 2-18:1, 3-16:0, 4-18:1) | mitochondrial membrane | 2.3.1.23 | TAZ1 [YPR140W] | 22345606
MLCL (2-18:1, 3-16:1, 4-18:1):PC (1-18:0, 2-18:1) acyltransferase, mitochondrial membrane | monolysocardiolipin (2-18:1, 3-16:1, 4-18:1) + phosphatidylcholine (1-18:0, 2-18:1) <-> 1-acylglycerophosphocholine (18:0) + cardiolipin (1-18:1, 2-18:1, 3-16:1, 4-18:1) | mitochondrial membrane | 2.3.1.23 | TAZ1 [YPR140W] | 22345606
MLCL (1-16:0, 2-16:1, 4-16:1):PC (1-18:0, 2-16:1) acyltransferase, mitochondrial membrane | monolysocardiolipin (1-16:0, 2-16:1, 4-16:1) + phosphatidylcholine (1-18:0, 2-16:1) <-> cardiolipin (1-16:0, 2-16:1, 3-16:1, 4-16:1) + 1-acylglycerophosphocholine (18:0) | mitochondrial membrane | 2.3.1.23 | TAZ1 [YPR140W] | 22345606
MLCL (1-16:0, 2-16:1, 4-16:1):PC (1-18:0, 2-18:1) acyltransferase, mitochondrial membrane | monolysocardiolipin (1-16:0, 2-16:1, 4-16:1) + phosphatidylcholine (1-18:0, 2-18:1) <-> cardiolipin (1-16:0, 2-16:1, 3-18:1, 4-16:1) + 1-acylglycerophosphocholine (18:0) | mitochondrial membrane | 2.3.1.23 | TAZ1 [YPR140W] | 22345606
MLCL (1-16:0, 2-16:1, 4-18:1):PC (1-18:0, 2-16:1) acyltransferase, mitochondrial membrane | monolysocardiolipin (1-16:0, 2-16:1, 4-18:1) + phosphatidylcholine (1-18:0, 2-16:1) <-> cardiolipin (1-16:0, 2-16:1, 3-16:1, 4-18:1) + 1-acylglycerophosphocholine (18:0) | mitochondrial membrane | 2.3.1.23 | TAZ1 [YPR140W] | 22345606
MLCL (1-16:0, 2-16:1, 4-18:1):PC (1-18:0, 2-18:1) acyltransferase, mitochondrial membrane | monolysocardiolipin (1-16:0, 2-16:1, 4-18:1) + phosphatidylcholine (1-18:0, 2-18:1) <-> 1-acylglycerophosphocholine (18:0) + cardiolipin (1-16:0, 2-16:1, 3-18:1, 4-18:1) | mitochondrial membrane | 2.3.1.23 | TAZ1 [YPR140W] | 22345606
MLCL (1-16:1, 2-16:1, 4-16:1):PC (1-18:0, 2-16:1) acyltransferase, mitochondrial membrane | monolysocardiolipin (1-16:1, 2-16:1, 4-16:1) + phosphatidylcholine (1-18:0, 2-16:1) <-> cardiolipin (1-16:1, 2-16:1, 3-16:1, 4-16:1) + 1-acylglycerophosphocholine (18:0) | mitochondrial membrane | 2.3.1.23 | TAZ1 [YPR140W] | 22345606
MLCL (1-16:1, 2-16:1, 4-16:1):PC (1-18:0, 2-18:1) acyltransferase, mitochondrial membrane | monolysocardiolipin (1-16:1, 2-16:1, 4-16:1) + phosphatidylcholine (1-18:0, 2-18:1) <-> cardiolipin (1-16:1, 2-16:1, 3-18:1, 4-16:1) + 1-acylglycerophosphocholine (18:0) | mitochondrial membrane | 2.3.1.23 | TAZ1 [YPR140W] | 22345606
MLCL (1-16:1, 2-16:1, 4-18:1):PC (1-18:0, 2-16:1) acyltransferase, mitochondrial membrane | monolysocardiolipin (1-16:1, 2-16:1, 4-18:1) + phosphatidylcholine (1-18:0, 2-16:1) <-> cardiolipin (1-16:1, 2-16:1, 3-16:1, 4-18:1) + 1-acylglycerophosphocholine (18:0) | mitochondrial membrane | 2.3.1.23 | TAZ1 [YPR140W] | 22345606
MLCL (1-16:1, 2-16:1, 4-18:1):PC (1-18:0, 2-18:1) acyltransferase, mitochondrial membrane | monolysocardiolipin (1-16:1, 2-16:1, 4-18:1) + phosphatidylcholine (1-18:0, 2-18:1) <-> 1-acylglycerophosphocholine (18:0) + cardiolipin (1-16:1, 2-16:1, 3-18:1, 4-18:1) | mitochondrial membrane | 2.3.1.23 | TAZ1 [YPR140W] | 22345606
MLCL (1-18:0, 2-16:1, 4-16:1):PC (1-18:0, 2-16:1) acyltransferase, mitochondrial membrane | monolysocardiolipin (1-18:0, 2-16:1, 4-16:1) + phosphatidylcholine (1-18:0, 2-16:1) <-> cardiolipin (1-18:0, 2-16:1, 3-16:1, 4-16:1) + 1-acylglycerophosphocholine (18:0) | mitochondrial membrane | 2.3.1.23 | TAZ1 [YPR140W] | 22345606
MLCL (1-18:0, 2-16:1, 4-16:1):PC (1-18:0, 2-18:1) acyltransferase, mitochondrial membrane | monolysocardiolipin (1-18:0, 2-16:1, 4-16:1) + phosphatidylcholine (1-18:0, 2-18:1) <-> cardiolipin (1-18:0, 2-16:1, 3-18:1, 4-16:1) + 1-acylglycerophosphocholine (18:0) | mitochondrial membrane | 2.3.1.23 | TAZ1 [YPR140W] | 22345606
MLCL (1-18:0, 2-16:1, 4-18:1):PC (1-18:0, 2-16:1) acyltransferase, mitochondrial membrane | monolysocardiolipin (1-18:0, 2-16:1, 4-18:1) + phosphatidylcholine (1-18:0, 2-16:1) <-> cardiolipin (1-18:0, 2-16:1, 3-16:1, 4-18:1) + 1-acylglycerophosphocholine (18:0) | mitochondrial membrane | 2.3.1.23 | TAZ1 [YPR140W] | 22345606
MLCL (1-18:0, 2-16:1, 4-18:1):PC (1-18:0, 2-18:1) acyltransferase, mitochondrial membrane | monolysocardiolipin (1-18:0, 2-16:1, 4-18:1) + phosphatidylcholine (1-18:0, 2-18:1) <-> 1-acylglycerophosphocholine (18:0) + cardiolipin (1-18:0, 2-16:1, 3-18:1, 4-18:1) | mitochondrial membrane | 2.3.1.23 | TAZ1 [YPR140W] | 22345606
MLCL (1-18:1, 2-16:1, 4-16:1):PC (1-18:0, 2-16:1) acyltransferase, mitochondrial membrane | monolysocardiolipin (1-18:1, 2-16:1, 4-16:1) + phosphatidylcholine (1-18:0, 2-16:1) <-> cardiolipin (1-18:1, 2-16:1, 3-16:1, 4-16:1) + 1-acylglycerophosphocholine (18:0) | mitochondrial membrane | 2.3.1.23 | TAZ1 [YPR140W] | 22345606
MLCL (1-18:1, 2-16:1, 4-16:1):PC (1-18:0, 2-18:1) acyltransferase, mitochondrial membrane | monolysocardiolipin (1-18:1, 2-16:1, 4-16:1) + phosphatidylcholine (1-18:0, 2-18:1) <-> cardiolipin (1-18:1, 2-16:1, 3-18:1, 4-16:1) + 1-acylglycerophosphocholine (18:0) | mitochondrial membrane | 2.3.1.23 | TAZ1 [YPR140W] | 22345606
MLCL (1-18:1, 2-16:1, 4-18:1):PC (1-18:0, 2-16:1) acyltransferase, mitochondrial membrane | monolysocardiolipin (1-18:1, 2-16:1, 4-18:1) + phosphatidylcholine (1-18:0, 2-16:1) <-> cardiolipin (1-18:1, 2-16:1, 3-16:1, 4-18:1) + 1-acylglycerophosphocholine (18:0) | mitochondrial membrane | 2.3.1.23 | TAZ1 [YPR140W] | 22345606
MLCL (1-18:1, 2-16:1, 4-18:1):PC (1-18:0, 2-18:1) acyltransferase, mitochondrial membrane | monolysocardiolipin (1-18:1, 2-16:1, 4-18:1) + phosphatidylcholine (1-18:0, 2-18:1) <-> 1-acylglycerophosphocholine (18:0) + cardiolipin (1-18:1, 2-16:1, 3-18:1, 4-18:1) | mitochondrial membrane | 2.3.1.23 | TAZ1 [YPR140W] | 22345606
MLCL (1-16:0, 2-18:1, 4-16:1):PC (1-18:0, 2-16:1) acyltransferase, mitochondrial membrane | monolysocardiolipin (1-16:0, 2-18:1, 4-16:1) + phosphatidylcholine (1-18:0, 2-16:1) <-> cardiolipin (1-16:0, 2-18:1, 3-16:1, 4-16:1) + 1-acylglycerophosphocholine (18:0) | mitochondrial membrane | 2.3.1.23 | TAZ1 [YPR140W] | 22345606
MLCL (1-16:0, 2-18:1, 4-16:1):PC (1-18:0, 2-18:1) acyltransferase, mitochondrial membrane | monolysocardiolipin (1-16:0, 2-18:1, 4-16:1) + phosphatidylcholine (1-18:0, 2-18:1) <-> cardiolipin (1-16:0, 2-18:1, 3-18:1, 4-16:1) + 1-acylglycerophosphocholine (18:0) | mitochondrial membrane | 2.3.1.23 | TAZ1 [YPR140W] | 22345606
MLCL (1-16:0, 2-18:1, 4-18:1):PC (1-18:0, 2-16:1) acyltransferase, mitochondrial membrane | monolysocardiolipin (1-16:0, 2-18:1, 4-18:1) + phosphatidylcholine (1-18:0, 2-16:1) <-> cardiolipin (1-16:0, 2-18:1, 3-16:1, 4-18:1) + 1-acylglycerophosphocholine (18:0) | mitochondrial membrane | 2.3.1.23 | TAZ1 [YPR140W] | 22345606
MLCL (1-16:0, 2-18:1, 4-18:1):PC (1-18:0, 2-18:1) acyltransferase, mitochondrial membrane | monolysocardiolipin (1-16:0, 2-18:1, 4-18:1) + phosphatidylcholine (1-18:0, 2-18:1) <-> 1-acylglycerophosphocholine (18:0) + cardiolipin (1-16:0, 2-18:1, 3-18:1, 4-18:1) | mitochondrial membrane | 2.3.1.23 | TAZ1 [YPR140W] | 22345606
MLCL (1-16:1, 2-18:1, 4-16:1):PC (1-18:0, 2-16:1) acyltransferase, mitochondrial membrane | monolysocardiolipin (1-16:1, 2-18:1, 4-16:1) + phosphatidylcholine (1-18:0, 2-16:1) <-> cardiolipin (1-16:1, 2-18:1, 3-16:1, 4-16:1) + 1-acylglycerophosphocholine (18:0) | mitochondrial membrane | 2.3.1.23 | TAZ1 [YPR140W] | 22345606
MLCL (1-16:1, 2-18:1, 4-16:1):PC (1-18:0, 2-18:1) acyltransferase, mitochondrial membrane | monolysocardiolipin (1-16:1, 2-18:1, 4-16:1) + phosphatidylcholine (1-18:0, 2-18:1) <-> cardiolipin (1-16:1, 2-18:1, 3-18:1, 4-16:1) + 1-acylglycerophosphocholine (18:0) | mitochondrial membrane | 2.3.1.23 | TAZ1 [YPR140W] | 22345606
MLCL (1-16:1, 2-18:1, 4-18:1):PC (1-18:0, 2-16:1) acyltransferase, mitochondrial membrane | monolysocardiolipin (1-16:1, 2-18:1, 4-18:1) + phosphatidylcholine (1-18:0, 2-16:1) <-> cardiolipin (1-16:1, 2-18:1, 3-16:1, 4-18:1) + 1-acylglycerophosphocholine (18:0) | mitochondrial membrane | 2.3.1.23 | TAZ1 [YPR140W] | 22345606
MLCL (1-16:1, 2-18:1, 4-18:1):PC (1-18:0, 2-18:1) acyltransferase, mitochondrial membrane | monolysocardiolipin (1-16:1, 2-18:1, 4-18:1) + phosphatidylcholine (1-18:0, 2-18:1) <-> 1-acylglycerophosphocholine (18:0) + cardiolipin (1-16:1, 2-18:1, 3-18:1, 4-18:1) | mitochondrial membrane | 2.3.1.23 | TAZ1 [YPR140W] | 22345606
lysoPC acyltransferase (1-18:0, 2-16:1), mitochondrial membrane | 1-acylglycerophosphocholine (18:0) + palmitoleoyl-CoA(4-) -> phosphatidylcholine (1-18:0, 2-16:1) + CoA | mitochondrial membrane | - | - | -
lysoPC acyltransferase (1-18:0, 2-18:1), mitochondrial membrane | 1-acylglycerophosphocholine (18:0) + oleoyl-CoA -> phosphatidylcholine (1-18:0, 2-18:1) + CoA | mitochondrial membrane | - | - | -
MLCL (1-16:1, 2-18:1, 4-18:1):PC (1-18:1, 2-18:1) acyltransferase, mitochondrial membrane | monolysocardiolipin (1-16:1, 2-18:1, 4-18:1) + phosphatidylcholine (1-18:1, 2-18:1) <-> 1-acylglycerophosphocholine (18:1) + cardiolipin (1-16:1, 2-18:1, 3-18:1, 4-18:1) | mitochondrial membrane | 2.3.1.23 | TAZ1 [YPR140W] | 22345606
MLCL (2-16:1, 3-16:0, 4-16:1):PC (1-18:1, 2-16:1) acyltransferase, mitochondrial membrane | monolysocardiolipin (2-16:1, 3-16:0, 4-16:1) + phosphatidylcholine (1-18:1, 2-16:1) <-> cardiolipin (1-16:1, 2-16:1, 3-16:0, 4-16:1) + 1-acylglycerophosphocholine (18:1) | mitochondrial membrane | 2.3.1.23 | TAZ1 [YPR140W] | 22345606
MLCL (2-16:1, 3-16:0, 4-16:1):PC (1-18:1, 2-18:1) acyltransferase, mitochondrial membrane | monolysocardiolipin (2-16:1, 3-16:0, 4-16:1) + phosphatidylcholine (1-18:1, 2-18:1) <-> cardiolipin (1-18:1, 2-16:1, 3-16:0, 4-16:1) + 1-acylglycerophosphocholine (18:1) | mitochondrial membrane | 2.3.1.23 | TAZ1 [YPR140W] | 22345606
MLCL (2-16:1, 3-16:1, 4-16:1):PC (1-18:1, 2-16:1) acyltransferase, mitochondrial membrane | monolysocardiolipin (2-16:1, 3-16:1, 4-16:1) + phosphatidylcholine (1-18:1, 2-16:1) <-> cardiolipin (1-16:1, 2-16:1, 3-16:1, 4-16:1) + 1-acylglycerophosphocholine (18:1) | mitochondrial membrane | 2.3.1.23 | TAZ1 [YPR140W] | 22345606
MLCL (2-16:1, 3-16:1, 4-16:1):PC (1-18:1, 2-18:1) acyltransferase, mitochondrial membrane | monolysocardiolipin (2-16:1, 3-16:1, 4-16:1) + phosphatidylcholine (1-18:1, 2-18:1) <-> cardiolipin (1-18:1, 2-16:1, 3-16:1, 4-16:1) + 1-acylglycerophosphocholine (18:1) | mitochondrial membrane | 2.3.1.23 | TAZ1 [YPR140W] | 22345606
MLCL (2-16:1, 3-18:0, 4-16:1):PC (1-18:1, 2-16:1) acyltransferase, mitochondrial membrane | monolysocardiolipin (2-16:1, 3-18:0, 4-16:1) + phosphatidylcholine (1-18:1, 2-16:1) <-> cardiolipin (1-16:1, 2-16:1, 3-18:0, 4-16:1) + 1-acylglycerophosphocholine (18:1) | mitochondrial membrane | 2.3.1.23 | TAZ1 [YPR140W] | 22345606
MLCL (2-16:1, 3-18:0, 4-16:1):PC (1-18:1, 2-18:1) acyltransferase, mitochondrial membrane | monolysocardiolipin (2-16:1, 3-18:0, 4-16:1) + phosphatidylcholine (1-18:1, 2-18:1) <-> cardiolipin (1-18:1, 2-16:1, 3-18:0, 4-16:1) + 1-acylglycerophosphocholine (18:1) | mitochondrial membrane | 2.3.1.23 | TAZ1 [YPR140W] | 22345606
MLCL (2-16:1, 3-18:1, 4-16:1):PC (1-18:1, 2-16:1) acyltransferase, mitochondrial membrane | monolysocardiolipin (2-16:1, 3-18:1, 4-16:1) + phosphatidylcholine (1-18:1, 2-16:1) <-> cardiolipin (1-16:1, 2-16:1, 3-18:1, 4-16:1) + 1-acylglycerophosphocholine (18:1) | mitochondrial membrane | 2.3.1.23 | TAZ1 [YPR140W] | 22345606
MLCL (2-16:1, 3-18:1, 4-16:1):PC (1-18:1, 2-18:1) acyltransferase, mitochondrial membrane | monolysocardiolipin (2-16:1, 3-18:1, 4-16:1) + phosphatidylcholine (1-18:1, 2-18:1) <-> cardiolipin (1-18:1, 2-16:1, 3-18:1, 4-16:1) + 1-acylglycerophosphocholine (18:1) | mitochondrial membrane | 2.3.1.23 | TAZ1 [YPR140W] | 22345606
MLCL (2-16:1, 3-16:0, 4-18:1):PC (1-18:1, 2-16:1) acyltransferase, mitochondrial membrane | monolysocardiolipin (2-16:1, 3-16:0, 4-18:1) + phosphatidylcholine (1-18:1, 2-16:1) <-> cardiolipin (1-16:1, 2-16:1, 3-16:0, 4-18:1) + 1-acylglycerophosphocholine (18:1) | mitochondrial membrane | 2.3.1.23 | TAZ1 [YPR140W] | 22345606
MLCL (2-16:1, 3-16:0, 4-18:1):PC (1-18:1, 2-18:1) acyltransferase, mitochondrial membrane | monolysocardiolipin (2-16:1, 3-16:0, 4-18:1) + phosphatidylcholine (1-18:1, 2-18:1) <-> cardiolipin (1-18:1, 2-16:1, 3-16:0, 4-18:1) + 1-acylglycerophosphocholine (18:1) | mitochondrial membrane | 2.3.1.23 | TAZ1 [YPR140W] | 22345606
MLCL (2-16:1, 3-16:1, 4-18:1):PC (1-18:1, 2-16:1) acyltransferase, mitochondrial membrane | monolysocardiolipin (2-16:1, 3-16:1, 4-18:1) + phosphatidylcholine (1-18:1, 2-16:1) <-> cardiolipin (1-16:1, 2-16:1, 3-16:1, 4-18:1) + 1-acylglycerophosphocholine (18:1) | mitochondrial membrane | 2.3.1.23 | TAZ1 [YPR140W] | 22345606
MLCL (2-16:1, 3-16:1, 4-18:1):PC (1-18:1, 2-18:1) acyltransferase, mitochondrial membrane | monolysocardiolipin (2-16:1, 3-16:1, 4-18:1) + phosphatidylcholine (1-18:1, 2-18:1) <-> cardiolipin (1-18:1, 2-16:1, 3-16:1, 4-18:1) + 1-acylglycerophosphocholine (18:1) | mitochondrial membrane | 2.3.1.23 | TAZ1 [YPR140W] | 22345606
MLCL (2-18:1, 3-16:0, 4-16:1):PC (1-18:1, 2-16:1) acyltransferase, mitochondrial membrane | monolysocardiolipin (2-18:1, 3-16:0, 4-16:1) + phosphatidylcholine (1-18:1, 2-16:1) <-> cardiolipin (1-16:1, 2-18:1, 3-16:0, 4-16:1) + 1-acylglycerophosphocholine (18:1) | mitochondrial membrane | 2.3.1.23 | TAZ1 [YPR140W] | 22345606
MLCL (2-18:1, 3-16:0, 4-16:1):PC (1-18:1, 2-18:1) acyltransferase, mitochondrial membrane | monolysocardiolipin (2-18:1, 3-16:0, 4-16:1) + phosphatidylcholine (1-18:1, 2-18:1) <-> 1-acylglycerophosphocholine (18:1) + cardiolipin (1-18:1, 2-18:1, 3-16:0, 4-16:1) | mitochondrial membrane | 2.3.1.23 | TAZ1 [YPR140W] | 22345606
MLCL (2-18:1, 3-16:1, 4-16:1):PC (1-18:1, 2-16:1) acyltransferase, mitochondrial membrane | monolysocardiolipin (2-18:1, 3-16:1, 4-16:1) + phosphatidylcholine (1-18:1, 2-16:1) <-> cardiolipin (1-16:1, 2-18:1, 3-16:1, 4-16:1) + 1-acylglycerophosphocholine (18:1) | mitochondrial membrane | 2.3.1.23 | TAZ1 [YPR140W] | 22345606
MLCL (2-18:1, 3-16:1, 4-16:1):PC (1-18:1, 2-18:1) acyltransferase, mitochondrial membrane | monolysocardiolipin (2-18:1, 3-16:1, 4-16:1) + phosphatidylcholine (1-18:1, 2-18:1) <-> 1-acylglycerophosphocholine (18:1) + cardiolipin (1-18:1, 2-18:1, 3-16:1, 4-16:1) | mitochondrial membrane | 2.3.1.23 | TAZ1 [YPR140W] | 22345606
MLCL (2-18:1, 3-18:0, 4-16:1):PC (1-18:1, 2-16:1) acyltransferase, mitochondrial membrane | monolysocardiolipin (2-18:1, 3-18:0, 4-16:1) + phosphatidylcholine (1-18:1, 2-16:1) <-> cardiolipin (1-16:1, 2-18:1, 3-18:0, 4-16:1) + 1-acylglycerophosphocholine (18:1) | mitochondrial membrane | 2.3.1.23 | TAZ1 [YPR140W] | 22345606
MLCL (2-18:1, 3-18:0, 4-16:1):PC (1-18:1, 2-18:1) acyltransferase, mitochondrial membrane | monolysocardiolipin (2-18:1, 3-18:0, 4-16:1) + phosphatidylcholine (1-18:1, 2-18:1) <-> 1-acylglycerophosphocholine (18:1) + cardiolipin (1-18:1, 2-18:1, 3-18:0, 4-16:1) | mitochondrial membrane | 2.3.1.23 | TAZ1 [YPR140W] | 22345606
MLCL (2-18:1, 3-18:1, 4-16:1):PC (1-18:1, 2-16:1) acyltransferase, mitochondrial membrane | monolysocardiolipin (2-18:1, 3-18:1, 4-16:1) + phosphatidylcholine (1-18:1, 2-16:1) <-> cardiolipin (1-16:1, 2-18:1, 3-18:1, 4-16:1) + 1-acylglycerophosphocholine (18:1) | mitochondrial membrane | 2.3.1.23 | TAZ1 [YPR140W] | 22345606
MLCL (2-18:1, 3-18:1, 4-16:1):PC (1-18:1, 2-18:1) acyltransferase, mitochondrial membrane | monolysocardiolipin (2-18:1, 3-18:1, 4-16:1) + phosphatidylcholine (1-18:1, 2-18:1) <-> 1-acylglycerophosphocholine (18:1) + cardiolipin (1-18:1, 2-18:1, 3-18:1, 4-16:1) | mitochondrial membrane | 2.3.1.23 | TAZ1 [YPR140W] | 22345606
MLCL (2-18:1, 3-16:0, 4-18:1):PC (1-18:1, 2-16:1) acyltransferase, mitochondrial membrane | monolysocardiolipin (2-18:1, 3-16:0, 4-18:1) + phosphatidylcholine (1-18:1, 2-16:1) <-> cardiolipin (1-16:1, 2-18:1, 3-16:0, 4-18:1) + 1-acylglycerophosphocholine (18:1) | mitochondrial membrane | 2.3.1.23 | TAZ1 [YPR140W] | 22345606
MLCL (2-18:1, 3-16:0, 4-18:1):PC (1-18:1, 2-18:1) acyltransferase, mitochondrial membrane | monolysocardiolipin (2-18:1, 3-16:0, 4-18:1) + phosphatidylcholine (1-18:1, 2-18:1) <-> 1-acylglycerophosphocholine (18:1) + cardiolipin (1-18:1, 2-18:1, 3-16:0, 4-18:1) | mitochondrial membrane | 2.3.1.23 | TAZ1 [YPR140W] | 22345606
MLCL (2-18:1, 3-16:1, 4-18:1):PC (1-18:1, 2-16:1) acyltransferase, mitochondrial membrane | monolysocardiolipin (2-18:1, 3-16:1, 4-18:1) + phosphatidylcholine (1-18:1, 2-16:1) <-> cardiolipin (1-16:1, 2-18:1, 3-16:1, 4-18:1) + 1-acylglycerophosphocholine (18:1) | mitochondrial membrane | 2.3.1.23 | TAZ1 [YPR140W] | 22345606
MLCL (2-18:1, 3-16:1, 4-18:1):PC (1-18:1, 2-18:1) acyltransferase, mitochondrial membrane | monolysocardiolipin (2-18:1, 3-16:1, 4-18:1) + phosphatidylcholine (1-18:1, 2-18:1) <-> 1-acylglycerophosphocholine (18:1) + cardiolipin (1-18:1, 2-18:1, 3-16:1, 4-18:1) | mitochondrial membrane | 2.3.1.23 | TAZ1 [YPR140W] | 22345606
MLCL (1-16:0, 2-16:1, 4-16:1):PC (1-18:1, 2-16:1) acyltransferase, mitochondrial membrane | monolysocardiolipin (1-16:0, 2-16:1, 4-16:1) + phosphatidylcholine (1-18:1, 2-16:1) <-> cardiolipin (1-16:0, 2-16:1, 3-16:1, 4-16:1) + 1-acylglycerophosphocholine (18:1) | mitochondrial membrane | 2.3.1.23 | TAZ1 [YPR140W] | 22345606
MLCL (1-16:0, 2-16:1, 4-16:1):PC (1-18:1, 2-18:1) acyltransferase, mitochondrial membrane | monolysocardiolipin (1-16:0, 2-16:1, 4-16:1) + phosphatidylcholine (1-18:1, 2-18:1) <-> cardiolipin (1-16:0, 2-16:1, 3-18:1, 4-16:1) + 1-acylglycerophosphocholine (18:1) | mitochondrial membrane | 2.3.1.23 | TAZ1 [YPR140W] | 22345606
MLCL (1-16:0, 2-16:1, 4-18:1):PC (1-18:1, 2-16:1) acyltransferase, mitochondrial membrane | monolysocardiolipin (1-16:0, 2-16:1, 4-18:1) + phosphatidylcholine (1-18:1, 2-16:1) <-> cardiolipin (1-16:0, 2-16:1, 3-16:1, 4-18:1) + 1-acylglycerophosphocholine (18:1) | mitochondrial membrane | 2.3.1.23 | TAZ1 [YPR140W] | 22345606
MLCL (1-16:0, 2-16:1, 4-18:1):PC (1-18:1, 2-18:1) acyltransferase, mitochondrial membrane | monolysocardiolipin (1-16:0, 2-16:1, 4-18:1) + phosphatidylcholine (1-18:1, 2-18:1) <-> 1-acylglycerophosphocholine (18:1) + cardiolipin (1-16:0, 2-16:1, 3-18:1, 4-18:1) | mitochondrial membrane | 2.3.1.23 | TAZ1 [YPR140W] | 22345606
MLCL (1-16:1, 2-16:1, 4-16:1):PC (1-18:1, 2-16:1) acyltransferase, mitochondrial membrane | monolysocardiolipin (1-16:1, 2-16:1, 4-16:1) + phosphatidylcholine (1-18:1, 2-16:1) <-> cardiolipin (1-16:1, 2-16:1, 3-16:1, 4-16:1) + 1-acylglycerophosphocholine (18:1) | mitochondrial membrane | 2.3.1.23 | TAZ1 [YPR140W] | 22345606
MLCL (1-16:1, 2-16:1, 4-16:1):PC (1-18:1, 2-18:1) acyltransferase, mitochondrial membrane | monolysocardiolipin (1-16:1, 2-16:1, 4-16:1) + phosphatidylcholine (1-18:1, 2-18:1) <-> cardiolipin (1-16:1, 2-16:1, 3-18:1, 4-16:1) + 1-acylglycerophosphocholine (18:1) | mitochondrial membrane | 2.3.1.23 | TAZ1 [YPR140W] | 22345606
MLCL (1-16:1, 2-16:1, 4-18:1):PC (1-18:1, 2-16:1) acyltransferase, mitochondrial membrane | monolysocardiolipin (1-16:1, 2-16:1, 4-18:1) + phosphatidylcholine (1-18:1, 2-16:1) <-> cardiolipin (1-16:1, 2-16:1, 3-16:1, 4-18:1) + 1-acylglycerophosphocholine (18:1) | mitochondrial membrane | 2.3.1.23 | TAZ1 [YPR140W] | 22345606
MLCL (1-16:1, 2-16:1, 4-18:1):PC (1-18:1, 2-18:1) acyltransferase, mitochondrial membrane | monolysocardiolipin (1-16:1, 2-16:1, 4-18:1) + phosphatidylcholine (1-18:1, 2-18:1) <-> 1-acylglycerophosphocholine (18:1) + cardiolipin (1-16:1, 2-16:1, 3-18:1, 4-18:1) | mitochondrial membrane | 2.3.1.23 | TAZ1 [YPR140W] | 22345606
MLCL (1-18:0, 2-16:1, 4-16:1):PC (1-18:1, 2-16:1) acyltransferase, mitochondrial membrane | monolysocardiolipin (1-18:0, 2-16:1, 4-16:1) + phosphatidylcholine (1-18:1, 2-16:1) <-> cardiolipin (1-18:0, 2-16:1, 3-16:1, 4-16:1) + 1-acylglycerophosphocholine (18:1) | mitochondrial membrane | 2.3.1.23 | TAZ1 [YPR140W] | 22345606
MLCL (1-18:0, 2-16:1, 4-16:1):PC (1-18:1, 2-18:1) acyltransferase, mitochondrial membrane | monolysocardiolipin (1-18:0, 2-16:1, 4-16:1) + phosphatidylcholine (1-18:1, 2-18:1) <-> cardiolipin (1-18:0, 2-16:1, 3-18:1, 4-16:1) + 1-acylglycerophosphocholine (18:1) | mitochondrial membrane | 2.3.1.23 | TAZ1 [YPR140W] | 22345606
MLCL (1-18:0, 2-16:1, 4-18:1):PC (1-18:1, 2-16:1) acyltransferase, mitochondrial membrane | monolysocardiolipin (1-18:0, 2-16:1, 4-18:1) + phosphatidylcholine (1-18:1, 2-16:1) <-> cardiolipin (1-18:0, 2-16:1, 3-16:1, 4-18:1) + 1-acylglycerophosphocholine (18:1) | mitochondrial membrane | 2.3.1.23 | TAZ1 [YPR140W] | 22345606
MLCL (1-18:0, 2-16:1, 4-18:1):PC (1-18:1, 2-18:1) acyltransferase, mitochondrial membrane | monolysocardiolipin (1-18:0, 2-16:1, 4-18:1) + phosphatidylcholine (1-18:1, 2-18:1) <-> 1-acylglycerophosphocholine (18:1) + cardiolipin (1-18:0, 2-16:1, 3-18:1, 4-18:1) | mitochondrial membrane | 2.3.1.23 | TAZ1 [YPR140W] | 22345606
MLCL (1-18:1, 2-16:1, 4-16:1):PC (1-18:1, 2-16:1) acyltransferase, mitochondrial membrane | monolysocardiolipin (1-18:1, 2-16:1, 4-16:1) + phosphatidylcholine (1-18:1, 2-16:1) <-> cardiolipin (1-18:1, 2-16:1, 3-16:1, 4-16:1) + 1-acylglycerophosphocholine (18:1) | mitochondrial membrane | 2.3.1.23 | TAZ1 [YPR140W] | 22345606
MLCL (1-18:1, 2-16:1, 4-16:1):PC (1-18:1, 2-18:1) acyltransferase, mitochondrial membrane | monolysocardiolipin (1-18:1, 2-16:1, 4-16:1) + phosphatidylcholine (1-18:1, 2-18:1) <-> cardiolipin (1-18:1, 2-16:1, 3-18:1, 4-16:1) + 1-acylglycerophosphocholine (18:1) | mitochondrial membrane | 2.3.1.23 | TAZ1 [YPR140W] | 22345606